coenzyme A biosynthesis I (prokaryotic) in Antarctobacter heliothermus
Subsystem of Antarctobacter_heliothermus (AuReMe/HoloInteract), a genome-scale metabolic model of Antarctobacter heliothermus. It holds 3 reactions and 2 genes.
The model file names no subsystems; reactions are grouped by the subsystem or pathway that their identifiers have in BiGG, VMH, KEGG or MetaCyc, so a group may be only a fragment of its pathway.

- (R)-4'-phosphopantothenate + L-cysteine + CTP -> (R)-4'-phosphopantothenoyl-L-cysteine + diphosphate + CMP + H+ in the cytosol. phosphopantothenate-cysteine ligase, encoded by BSI__Pflu_U_BE1__k141_150289_4.
- H+ + (R)-4'-phosphopantothenoyl-L-cysteine <-> 4'-phosphopantetheine + CO2 in the cytosol. N-[(R)-4'-Phosphopantothenoyl]-L-cysteine carboxy-lyase, encoded by BSI__Pflu_U_BE1__k141_150289_4.
- H+ + 4'-phosphopantetheine + ATP <-> 3'-dephospho-CoA + diphosphate in the cytosol. ATP:pantetheine-4'-phosphate adenylyltransferase, encoded by BSI__Pflu_U_BE1__k141_137722_22.

Genes: BSI__Pflu_U_BE1__k141_137722_22, BSI__Pflu_U_BE1__k141_150289_4